Histidine metabolism in Cupriavidus metallidurans CH34
Subsystem of KBase model GCF_000196015.1, a genome-scale metabolic model of Cupriavidus metallidurans CH34. It holds 17 reactions and 30 genes.
The model file names no subsystems; reactions are grouped by the subsystem or pathway that their identifiers have in BiGG, VMH, KEGG or MetaCyc, so a group may be only a fragment of its pathway.

- 2-Oxoglutarate + L-histidinol-phosphate ⇌ L-Glutamate + imidazole acetol-phosphate in the cytosol. 5-Amino-2-oxopentanoate:2-oxoglutarate aminotransferase (EC 2.6.1.9), encoded by RMET_RS03605 and RMET_RS16285.
- H2O + N-Formyl-L-glutamate ⇌ L-Glutamate + Formate in the cytosol. N-Formyl-L-glutamate amidohydrolase (EC 3.5.1.68), encoded by RMET_RS14290.
- L-Glutamate + Formamide → H2O + N-Formimino-L-glutamate in the cytosol. N-Formimino-L-glutamate formiminohydrolase (EC 3.5.3.8), encoded by RMET_RS25855.
- H2O + N-Formimino-L-glutamate ⇌ NH3 + N-Formyl-L-glutamate in the cytosol. N-Formimino-L-glutamate iminohydrolase (EC 3.5.3.13), encoded by RMET_RS14295.
- ATP + PRPP → PPi + H+ + Phosphoribosyl-ATP in the cytosol. 1-(5-phospho-D-ribosyl)-ATP:diphosphate phospho-alpha-D-ribosyl-transferase (EC 2.4.2.17), encoded by RMET_RS16295 or RMET_RS10500.
- H2O + Phosphoribosyl-ATP → PPi + 2 H+ + Phosphoribosyl-AMP in the cytosol. Phosphoribosyl-ATP pyrophosphohydrolase (EC 3.6.1.31), encoded by RMET_RS16255 and RMET_RS16250.
- H2O + Phosphoribosyl-AMP ⇌ phosphoribosylformiminoaicar-phosphate in the cytosol. 1-(5-phospho-D-ribosyl)-AMP 1,6-hydrolase (EC 3.5.4.19), encoded by RMET_RS16255 and RMET_RS16250.
- H+ + phosphoribosylformiminoaicar-phosphate ⇌ phosphoribulosylformimino-AICAR-phosphate in the cytosol. N-(5'-Phospho-D-ribosylformimino)-5-amino-1- (5''-phospho-D-ribosyl)-4-imidazolecarboxamide ketol-isomerase (EC 5.3.1.16), encoded by RMET_RS16265.
- L-Glutamine + phosphoribulosylformimino-AICAR-phosphate → L-Glutamate + 2 H+ + D-erythro-imidazol-glycerol-phosphate + AICAR in the cytosol. Imidazole-glycerol-3-phosphate synthase (EC 2.4.2.-, 4.1.3.-, 4.3.2.10), encoded by RMET_RS16270 and RMET_RS16260.
- D-erythro-imidazol-glycerol-phosphate → H2O + imidazole acetol-phosphate in the cytosol. D-erythro-1-(Imidazol-4-yl)glycerol 3-phosphate hydro-lyase (EC 4.2.1.19), encoded by RMET_RS16280.
- H2O + L-histidinol-phosphate → Phosphate + L-Histidinol in the cytosol. L-Histidinol-phosphate phosphohydrolase (EC 3.1.3.15), encoded by RMET_RS02255.
- NAD + L-Histidinol ⇌ NADH + H+ + L-Histidinal in the cytosol. L-Histidinol:NAD+ oxidoreductase (EC 1.1.1.23), encoded by RMET_RS16290.
- H2O + NAD + L-Histidinal → NADH + 2 H+ + L-Histidine in the cytosol. L-Histidinal:NAD+ oxidoreductase (EC 1.1.1.23), encoded by RMET_RS16290.
- L-Histidine → NH3 + Urocanate in the cytosol. L-histidine ammonia-lyase (urocanate-forming) (EC 4.3.1.3), encoded by RMET_RS14315 and RMET_RS25865.
- H+ + 4-Imidazolone-5-propanoate ⇌ H2O + Urocanate in the cytosol. 4,5-Dihydro-4-oxo-5-imidazolepropanoate hydro-lyase (EC 4.2.1.49), encoded by RMET_RS25870 and RMET_RS14310.
- H2O + H+ + 4-Imidazolone-5-propanoate → N-Formimino-L-glutamate in the cytosol. 4-imidazolone-5-propanoate amidohydrolase (EC 3.5.2.7), encoded by RMET_RS14300.
- H2O + NAD + Imidazole acetaldehyde → NADH + 2 H+ + 4-Imidazoleacetate in the cytosol. Imidazole acetaldehyde:NAD+ oxidoreductase (EC 1.2.1.3), encoded by RMET_RS26265 and RMET_RS28325 and RMET_RS09510 and RMET_RS08165 and RMET_RS20515 and RMET_RS24920 and RMET_RS03415 and RMET_RS00805 and RMET_RS27685 and RMET_RS22830.